AGORA2 Staphylococcus aureus subsp aureus 21269: Tryptophan metabolism
Organism: Staphylococcus aureus subsp aureus 21269
9 reactions and 14 genes.

1. Acetyl Coenzyme A C-Acetyltransferase (ACACT1r), EC 2.3.1.9
   2 Acetyl-CoA ⇌ Acetoacetyl-CoA + CoA  (cytosol)
   Genes: (SA21269_RS12540 or SA21269_RS13790 or SA21269_RS04610) or (SA21269_RS13790 or SA21269_RS12540)

2. anthranilate synthase (ANS), EC 4.1.3.27
   chorismate + L-glutamine → anthranilate + L-glutamate + H+ + Pyruvate  (cytosol)
   Genes: 904749.3.1537_1.peg or 904749.3.1538_2.peg

3. anthranilate phosphoribosyltransferase (ANPRT), EC 2.4.2.18
   anthranilate + 5-Phospho-alpha-D-ribose 1-diphosphate → Diphosphate + N-(5-Phospho-D-ribosyl)anthranilate  (cytosol)
   Genes: 904749.3.1539_5.peg

4. phosphoribosylanthranilate isomerase (PRAI), EC 5.3.1.24
   N-(5-Phospho-D-ribosyl)anthranilate ⇌ 1-(2-Carboxyphenylamino)-1-deoxy-D-ribulose 5-phosphate  (cytosol)
   Genes: 904749.3.1541_6.peg

5. indole-3-glycerol-phosphate synthase (IGPS), EC 4.1.1.48
   1-(2-Carboxyphenylamino)-1-deoxy-D-ribulose 5-phosphate + H+ → C-(3-Indolyl)-glycerol 3-phosphate + CO2 + H2O  (cytosol)
   Genes: 904749.3.1540_9.peg

6. tryptophan synthase (indoleglycerol phosphate) (TRPS1), EC 4.2.1.20
   C-(3-Indolyl)-glycerol 3-phosphate + L-serine → Glyceraldehyde 3-phosphate + H2O + L-tryptophan  (cytosol)
   Genes: 904749.3.1542_11.peg or 904749.3.1543_10.peg

7. (1S,2R)-1-C-(indol-3-yl)glycerol 3-phosphate (TRPS3r), EC 4.2.1.20
   C-(3-Indolyl)-glycerol 3-phosphate ⇌ Glyceraldehyde 3-phosphate + Indole  (cytosol)
   Genes: SA21269_RS11910 and SA21269_RS11915

8. tryptophan synthase (indole) (TRPS2), EC 4.2.1.122, 4.2.1.20
   Indole + L-serine → H2O + L-tryptophan  (cytosol)
   Genes: SA21269_RS11910 and SA21269_RS11915

9. anthranilate synthase 2 (ANS2), EC 4.1.3.27
   chorismate + Ammonium → anthranilate + H2O + H+ + Pyruvate  (cytosol)
   Genes: SA21269_RS11890 and SA21269_RS11885